Path2Models BMID000000140926: Dioxin degradation
Organism: Geobacter metallireducens (strain GS-15 / ATCC 53774 / DSM 7210)
2 reactions and 3 genes.
The model assigns no subsystems; reactions are grouped by the KEGG pathway of their KEGG reaction, so a group may be only a fragment of its pathway. Arrows are two-way because the pipeline did not curate directions.

1. acetaldehyde:NAD+ oxidoreductase (CoA-acetylating) (MNXR353_i), EC 1.2.1.10
   H(+) + NADH(2-) + acetyl-CoA(4-) <-> CoA + acetaldehyde + NAD(+)  (intracellular)
   Genes: MetaCyc_GHNY_796_MONOMER or MetaCyc_GHNY_2169_MONOMER
   KEGG R00228

2. R03966 (MNXR59574_i), EC 5.3.2.-, 5.3.2.6
   (3E)-2-oxohex-3-enedioate <-> (3E)-2-oxohex-3-enedioate  (intracellular)
   Genes: Gmet_1510
   KEGG R03966

Genes: Gmet_1510, MetaCyc_GHNY_796_MONOMER, MetaCyc_GHNY_2169_MONOMER